1003201.3 (emmamglass/ProbioticsAndWomensHealth): Nitrogen metabolism
Organism: Rickettsia typhi str. TH1527
6 reactions and 5 genes.
The model file names no subsystems; reactions are grouped by the subsystem or pathway that their identifiers have in BiGG, VMH, KEGG or MetaCyc, so a group may be only a fragment of its pathway.
Identifiers like ppoa:BJK05_08620 are KEGG genes, often of other species, which seem to stand in for this genome's matching genes.

- Carbamate + ATP ⇌ ADP + Carbamoylphosphate in the cytosol. ATP:carbamate phosphotransferase (EC 2.7.2.2), encoded by haxi:HAALTHF_04080n.
- N2 + 16 H2O + 16 ATP + 8 Reducedferredoxin ⇌ 16 ADP + 16 Phosphate + 2 NH3 + 6 H+ + 8 Oxidizedferredoxin + H2 in the cytosol. reduced ferredoxin:dinitrogen oxidoreductase (ATP-hydrolysing) (EC 1.18.6.1), encoded by ppoa:BJK05_08620.
- 6 Cytochrome c3+ + 2 H2O + NH3 ⇌ Nitrite + 6 Cytochrome c2+ + 7 H+ in the cytosol. ammonia:ferricytochrome-c oxidoreductase (EC 1.7.2.2), encoded by gan:UMN179_01704.
- 3 NADH + 4 H+ + Nitrite → NH4OH + H2O + 3 NAD in the cytosol. ammonium-hydroxide:NADP+ oxidoreductase (EC 1.7.1.4), encoded by aprs:BI364_15200.
- H+ + Nitrite + Cytochrome c2+ ⇌ NO + H2O + Cytochrome c3+ in the cytosol. Nitrite Reductase (No-Forming) (EC 1.7.2.1), encoded by bbet:F8237_02480.
- Oxidized azurin + H2O + NO ⇌ Reduced azurin + H+ + Nitrite in the cytosol. Nitric-Oxide:Oxidized Azurin Oxidoreductase (EC 1.7.2.1), encoded by bbet:F8237_02480.